Phenylobacterium-zucineum (paromita98/RECONSTRUCTION-OF-GENOME-SCALE-METABOLIC-MODEL): mevalonate pathway II (archaea)
Organism: Phenylobacterium zucineum
4 reactions and 9 genes.

reaction | equation | compartment | EC | gene rule | PMID
rxn00178_c0: Acetyl-CoA:acetyl-CoA C-acetyltransferase | 2 Acetyl-CoA <=> CoA + Acetoacetyl-CoA | cytosol | 2.3.1.9 | NC_011144_1_1249111_1247864 or NC_011144_1_2245783_2244569 or NC_011144_1_2677146_2675965 or NC_011144_1_2871891_2870728 or NC_011144_1_3651534_3652730 or NC_011144_1_438655_439815 or NC_011144_1_840349_839177 | -
rxn00830_c0: Isopentenyl-diphosphate delta3-delta2-isomerase | Isopentenyldiphosphate <=> DMAPP | cytosol | 5.3.3.2 | - | -
rxn00874_c0: butanoyl-CoA:acetyl-CoA C-butanoyltransferase | Acetyl-CoA + Butyryl-CoA <=> CoA + 3-Oxohexanoyl-CoA | cytosol | 2.3.1.9, 2.3.1.16 | NC_011144_1_3651537_3652730 or NC_011144_1_438649_439815 | -
rxn13773_c0: Isopentenyl phosphate isomerase | Isopentenyl phosphate <=> DMAP | cytosol | 5.3.3.2 | - | -

Genes: NC_011144_1_1249111_1247864, NC_011144_1_2245783_2244569, NC_011144_1_2677146_2675965, NC_011144_1_2871891_2870728, NC_011144_1_3651534_3652730, NC_011144_1_438655_439815, NC_011144_1_840349_839177, NC_011144_1_3651537_3652730, NC_011144_1_438649_439815